One subsystem of 53345.74 (emmamglass/Bacterial_Pathogens_GENRE_Database), a genome-scale metabolic model of Enterococcus durans: 13 reactions and 24 genes.
The model file names no subsystems; reactions are grouped by the subsystem or pathway that their identifiers have in BiGG, VMH, KEGG or MetaCyc, so a group may be only a fragment of its pathway.
Identifiers like obj:EIO64_02585 are KEGG genes, often of other species, which seem to stand in for this genome's matching genes.

- phosphoserine + H2O => Phosphate + L-Serine in the cytosol. L-O-Phosphoserine phosphohydrolase (EC 3.1.3.3), encoded by obj:EIO64_02585 or pcat:Pcatena_05720 or bty:Btoyo_4600.
- L-Serine => NH3 + Pyruvate in the cytosol. L-Serine Ammonia-Lyase (EC 4.2.1.13, 4.3.1.17, 4.3.1.19), encoded by edu:LIU_12780 or edu:LIU_07705 or edu:LIU_12775 or edu:LIU_07695.
- L-Serine + Tetrahydrofolate <=> H2O + Glycine + 5-10-Methylenetetrahydrofolate in the cytosol. 5,10-Methylenetetrahydrofolate:glycine hydroxymethyltransferase (EC 2.1.2.1), encoded by aji:C0Z10_10315 or edu:LIU_04170.
- Acetyl-CoA + Glycine <=> CoA + L-2-Amino-acetoacetate in the cytosol. Acetyl-Coa:Glycine C-Acetyltransferase (EC 2.3.1.29), encoded by ehr:EHR_12255 or edu:LIU_07680.
- NAD + L-Threonine <=> L-2-Amino-acetoacetate + NADH + H+ in the cytosol. L-Threonine:NAD+ oxidoreductase (EC 1.1.1.103), encoded by als:DJ013_18015.
- L-Serine + Indoleglycerol phosphate <=> H2O + L-Tryptophan + Glyceraldehyde3-phosphate in the cytosol. Tryptophan Synthase (EC 4.2.1.20), encoded by edu:LIU_13330 or edu:LIU_13335.
- ATP + L-Aspartate <=> 4-Phospho-L-aspartate + ADP in the cytosol. Aspartate Kinase (EC 2.7.2.4), encoded by edu:LIU_13005.
- NADPH + H+ + 4-Phospho-L-aspartate <=> L-Aspartate4-semialdehyde + NADP + Phosphate in the cytosol. Aspartate-Semialdehyde Dehydrogenase (EC 1.2.1.11), encoded by kci:CKCE_0405 or edu:LIU_13010.
- Creatine + H2O => Urea + Sarcosine in the cytosol. Creatine amidinohydrolase (EC 3.5.3.3), encoded by mamo:A6B35_32655 or pgd:Gal_00468.
- H2O + O2 + Sarcosine => Formaldehyde + H2O2 + Glycine in the cytosol. SARCOX-RXN (EC 1.5.3.1), encoded by pyn:PNA2_0352.
- Dihydrolipolprotein + NAD <=> Lipoylprotein + NADH + H+ in the cytosol. dihydrolipoylprotein:NAD+ oxidoreductase (EC 1.8.1.4), encoded by edu:LIU_07070 or tsn:W908_07500.
- NAD + Glycerate <=> Hydroxypyruvate + NADH + H+ in the cytosol. D-Glycerate Dehydrogenase (EC 1.1.1.26, 1.1.1.29, 1.1.1.81), encoded by hpel:HZS54_15730.
- Ectoine + H2O <=> (2S)-2-acetamido-4-aminobutanoate in the cytosol. R09800 (EC 3.5.4.44), encoded by ble:BleG1_4014.

Genes: edu:LIU_12780, edu:LIU_07705, edu:LIU_12775, edu:LIU_07695, obj:EIO64_02585, pcat:Pcatena_05720, bty:Btoyo_4600, edu:LIU_13005, mamo:A6B35_32655, pgd:Gal_00468, aji:C0Z10_10315, edu:LIU_04170, kci:CKCE_0405, edu:LIU_13010, pyn:PNA2_0352, edu:LIU_07070, tsn:W908_07500, edu:LIU_13330, edu:LIU_13335, hpel:HZS54_15730, als:DJ013_18015, ehr:EHR_12255, edu:LIU_07680, ble:BleG1_4014

Subsystem: Glycine, serine and threonine metabolism